A KEGG organism pathway
Organism: Pedobacter endophyticus (Prokaryotes > Bacteria > Bacteroidota > Pedobacter)
Derived from the reference map by orthology, which does not show that the pathway is active here.

[Reaction sequence 1]
1. Sulfate => Adenylyl sulfate. ATP + Sulfate <=> Diphosphate + Adenylyl sulfate (R00529, EC 2.7.7.4). Catalysed by sulfate adenylyltransferase subunit 1: IZT61_20365; sulfate adenylyltransferase subunit 2: cysD (IZT61_20360).
2. Adenylyl sulfate => 3'-Phosphoadenylyl sulfate. ATP + Adenylyl sulfate <=> ADP + 3'-Phosphoadenylyl sulfate (R00509, EC 2.7.1.25). Catalysed by adenylylsulfate kinase: cysC (IZT61_12010).
3. 3'-Phosphoadenylyl sulfate => Sulfite. Thioredoxin + 3'-Phosphoadenylyl sulfate <=> Thioredoxin disulfide + Sulfite + Adenosine 3',5'-bisphosphate (R02021, EC 1.8.4.8). Catalysed by phosphoadenosine phosphosulfate reductase: IZT61_20355.
4. Sulfite => Hydrogen sulfide. Hydrogen sulfide + 6 Oxidized ferredoxin + 3 H2O <=> Sulfite + 6 Reduced ferredoxin + 6 H+ (R00859, EC 1.8.7.1). Catalysed by sulfite reductase (ferredoxin): IZT61_20340.

This pathway is Sulfur cycle - Pedobacter endophyticus.
KEGG pathway pex01320
Class: Pathway map

[Modules complete in this genome]
* Assimilatory sulfate reduction, sulfate => H2S (M00176)
